# Cobalamin transport and metabolism - Magnetospirillum gryphiswaldense MSR-1 v2
KEGG pathway mgy04980
Organism: Magnetospirillum gryphiswaldense MSR-1 v2 (Prokaryotes > Bacteria > Alphaproteobacteria > Magnetospirillum)
Derived from the reference map by orthology, which does not show that the pathway is active here.
Only part of this genome's gene assignments is listed here.
Class: Organismal Systems > Digestive system

Interactions and regulation (reference wiring, genes placed by orthology)
  yvqK activates Cob(II)alamin by binding.
  Cobamide coenzyme activates bhbA.

Genes
  metH (MGMSRv2__2672): 5-methyltetrahydrofolate--homocysteine methyltransferase [K00548; EC 2.1.1.13]
  yvqK (MGMSRv2__3945): cob(I)alamin adenosyltransferase [K00798; EC 2.5.1.17]
  bhbA (MGMSRv2__3255): methylmalonyl-CoA mutase [K01847; EC 5.4.99.2]
